META-1 (Salb-GEM): syringate degradation
Organism: Streptomyces albus J1074
3 reactions and 3 genes.

1. 2-pyrone-4,6-dicarboxylate hydrolase, EC 3.1.1.57
   2-pyrone-4,6-dicarboxylate + H2O → (1E)-4-oxobut-1-ene-1,2,4-tricarboxylate + H+  (system)
   Genes: AGI89735.1

2. 4-oxalomesaconate tautomerase, EC 5.3.2.8
   (1E)-4-oxobut-1-ene-1,2,4-tricarboxylate ⇌ (1E,3E)-4-hydroxybuta-1,3-diene-1,2,4-tricarboxylate  (system)
   Genes: AGI89738.1

3. oxaloacetate beta-decarboxylase;oxaloacetate decarboxylase, EC 4.1.1.112
   oxaloacetate + H+ → CO2 + pyruvate  (system)
   Genes: AGI90907.1

Genes: AGI89738.1, AGI89735.1, AGI90907.1